pyruvate fermentation to acetone in an organism or community that the file does not name
Subsystem of bin1 (pavan-kumar-s/community_modelling), a genome-scale metabolic model of an organism or community that the file does not name. It holds 3 reactions and 11 genes.

1. Acetyl-CoA:acetyl-CoA C-acetyltransferase (rxn00178_c0), EC 2.3.1.16, 2.3.1.9
   2 Acetyl-CoA <=> CoA + Acetoacetyl-CoA  (cytosol)
   Genes: NODE_1_27610_28917 or NODE_1_826867_828069 or NODE_1_1419714_1420892 or NODE_1_1290688_1289486 or NODE_2_265092_263920 or NODE_32_81597_80437 or NODE_43_6507_7667
   KEGG R00238; MetaNetX MNXR95194

2. butanoyl-CoA:acetyl-CoA C-butanoyltransferase (rxn00874_c0), EC 2.3.1.16, 2.3.1.9
   Acetyl-CoA + Butyryl-CoA <=> CoA + 3-Oxohexanoyl-CoA  (cytosol)
   Genes: NODE_1_27610_28917 or NODE_1_1419717_1420889 or NODE_1_826870_828063 or NODE_1_1290688_1289486 or NODE_2_265083_263920 or NODE_32_81597_80437 or NODE_43_6507_7667
   KEGG R01177; MetaNetX MNXR95196

3. pyruvate ferredoxin oxidoreductase (rxn05938_c0), EC 1.2.7.1
   H+ + CO2 + Acetyl-CoA + 2 Reducedferredoxin <=> Pyruvate + CoA + 2 Oxidizedferredoxin  (cytosol)
   Genes: NODE_1_804922_801368

Genes: NODE_1_27610_28917, NODE_1_826867_828069, NODE_1_1419714_1420892, NODE_1_1290688_1289486, NODE_2_265092_263920, NODE_32_81597_80437, NODE_43_6507_7667, NODE_1_1419717_1420889, NODE_1_826870_828063, NODE_2_265083_263920, NODE_1_804922_801368